Cardiolipin Biosynthesis CL(18:2(9Z,12Z)/20:2(11Z,14Z)/20:5(5Z,8Z,11Z,14Z,17Z)/18:2(9Z,12Z)) (PW301746)

Organism: Mus musculus
Category: Metabolic
Propagated by homology from PW219757

Summary:
Cardiolipin (CL) is an important component of the inner mitochondrial membrane where it constitutes about 20% of the total lipid composition. It is essential for the optimal function of numerous enzymes that are involved in mitochondrial energy metabolism (Wikipedia). Cardiolipin biosynthesis occurs mainly in the mitochondria, but there also exists an alternative synthesis route for CDP-diacylglycerol that takes place in the endoplasmic reticulum. This second route may supplement this pathway. All membrane-localized enzymes are coloured dark green in the image. First, dihydroxyacetone phosphate (or glycerone phosphate) from glycolysis is used by the cytosolic enzyme glycerol-3-phosphate dehydrogenase [NAD(+)] to synthesize sn-glycerol 3-phosphate. Second, the mitochondrial outer membrane enzyme glycerol-3-phosphate acyltransferase esterifies an acyl-group to the sn-1 position of sn-glycerol 3-phosphate to form 1-acyl-sn-glycerol 3-phosphate (lysophosphatidic acid or LPA). Third, the enzyme 1-acyl-sn-glycerol-3-phosphate acyltransferase converts LPA into phosphatidic acid (PA or 1,2-diacyl-sn-glycerol 3-phosphate) by esterifying an acyl-group to the sn-2 position of the glycerol backbone. PA is then transferred to the inner mitochondrial membrane to continue cardiolipin synthesis. Fourth, magnesium-dependent phosphatidate cytidylyltransferase catalyzes the conversion of PA into CDP-diacylglycerol. Fifth, CDP-diacylglycerol--glycerol-3-phosphate 3-phosphatidyltransferase synthesizes phosphatidylglycerophosphate (PGP). Sixth, phosphatidylglycerophosphatase and protein-tyrosine phosphatase dephosphorylates PGP to form phosphatidylglycerol (PG). Last, cardiolipin synthase catalyzes the synthesis of cardiolipin by transferring a phosphatidyl group from a second CDP-diacylglycerol to PG. It requires a divalent metal cation cofactor.

Proteins:
Glycerol-3-phosphate dehydrogenase [NAD(+)], cytoplasmic (Gpd1, P13707); Glycerol-3-phosphate dehydrogenase [NAD(+)], cytoplasmic (Gpd1, Q5DTS5); 1-Acyl-sn-glycerol-3-phosphate acyltransferase epsilon (Agpat5, Q9D1E8); 1-acyl-sn-glycerol-3-phosphate acyltransferase epsilon (Agpat5, Q8CGN6); Phosphatidate cytidylyltransferase 2 (Cds2, Q99L43); Phosphatidate cytidylyltransferase 2 (Cds2, Q6NSU1); CDP-diacylglycerol--glycerol-3-phosphate 3-phosphatidyltransferase, mitochondrial (Pgs1, Q8BHF7); CDP-diacylglycerol--glycerol-3-phosphate 3-phosphatidyltransferase, mitochondrial (Pgs1, Q8R4R7); Phosphatidylglycerophosphatase and protein-tyrosine phosphatase 1 (Ptpmt1, Q66GT5); Phosphatidylglycerophosphatase and protein-tyrosine phosphatase 1 (Ptpmt1, Q9D622); Glycerol-3-phosphate acyltransferase; Cardiolipin synthase

Genes in the diagram:
Gpam, Crls1

Metabolites:
Coenzyme A; Cytidine monophosphate; Cytidine triphosphate; Dihydroxyacetone phosphate; Eicosadienoyl-CoA; Glycerol 3-phosphate; Hydrogen Ion; Linoleoyl-CoA; LysoPA(18:2(9Z,12Z)/0:0); NAD; NADH; PA(18:2(9Z,12Z)/20:2(11Z,14Z)); PG(16:0/16:0); Phosphate; Pyrophosphate; Water

Reactions among these elements:
1. Dihydroxyacetone phosphate + NADH => Glycerol 3-phosphate + NAD; catalysed by Glycerol-3-phosphate dehydrogenase [NAD(+)], cytoplasmic (Gpd1)
2. Linoleoyl-CoA + Glycerol 3-phosphate => Coenzyme A + LysoPA(18:2(9Z,12Z)/0:0); catalysed by Glycerol-3-phosphate acyltransferase (Gpam), glycerol-3-phosphate acyltransferase
3. LysoPA(18:2(9Z,12Z)/0:0) + Eicosadienoyl-CoA => Coenzyme A + PA(18:2(9Z,12Z)/20:2(11Z,14Z)); catalysed by 1-Acyl-sn-glycerol-3-phosphate acyltransferase epsilon